Purine catabolism in Escherichia coli OK1180
Subsystem of AGORA2 Escherichia coli OK1180, a genome-scale metabolic model of Escherichia coli OK1180, version 2.01. It holds 15 reactions and 16 genes.

reaction | equation | compartment | EC | gene rule | PMID
5aizc decarboxylase | 5-amino-1-(5-phospho-D-ribosyl)imidazole-4-carboxylate + H+ -> 5-amino-1-(5-phospho-D-ribosyl)imidazole + CO2 | cytosol | 4.1.1.21 | (ECOK1180_RS13930 and ECOK1180_RS13925) or ECOK1180_RS13925 or ECOK1180_RS13930 | -
Adenosine Deaminase | Adenosine + H2O + H+ -> Inosine + Ammonium | cytosol | 3.5.4.4 | ECOK1180_RS24595 | -
Purine-Nucleoside Phosphorylase (Inosine) | Inosine + phosphate <-> Hypoxanthine + alpha-D-Ribose 1-phosphate | cytosol | 2.4.2.1, 2.4.2.15 | ECOK1180_RS04045 or ECOK1180_RS08470 | -
Purine-Nucleoside Phosphorylase (Deoxyinosine) | Deoxyinosine + phosphate <-> 2-Deoxy-D-ribose 1-phosphate + Hypoxanthine | cytosol | 2.4.2.1, 2.4.2.4 | ECOK1180_RS04045 or ECOK1180_RS08470 | -
Purine-Nucleoside Phosphorylase (Deoxyadenosine) | 2-deoxyadenosine + phosphate <-> 2-Deoxy-D-ribose 1-phosphate + Adenine | cytosol | 2.4.2.1 | ECOK1180_RS04045 or ECOK1180_RS08470 | -
Purine-Nucleoside Phosphorylase (Deoxyguanosine) | Deoxyguanosine + phosphate <-> 2-Deoxy-D-ribose 1-phosphate + Guanine | cytosol | 2.4.2.1, 2.4.2.4 | ECOK1180_RS04045 or ECOK1180_RS08470 | -
Guanine Deaminase | Guanine + H2O + H+ -> Ammonium + Xanthine | cytosol | 3.5.4.3 | ECOK1180_RS21220 | -
Xanthine phosphoribosyltransferase, reversible | Diphosphate + Xanthosine 5-phosphate <-> 5-Phospho-alpha-D-ribose 1-diphosphate + Xanthine | cytosol | 2.4.2.22, 2.4.2.8 | ECOK1180_RS03380 or ECOK1180_RS12720 | -
Xanthine:NAD+ Oxidoreductase | H2O + NAD+ + Xanthine -> H+ + NADH + Urate | cytosol | 1.17.1.4 | ECOK1180_RS21305 and ECOK1180_RS21300 and ECOK1180_RS21295 | -
Purine-Nucleoside Phosphorylase (Guanosine) | Guanosine + phosphate <-> Guanine + alpha-D-Ribose 1-phosphate | cytosol | 2.4.2.1, 2.4.2.15 | ECOK1180_RS04045 or ECOK1180_RS08470 | -
adenosine hydrolase | Adenosine + H2O -> Adenine + D-ribose | cytosol | 3.2.2.8 | ECOK1180_RS03835 or ECOK1180_RS06950 | -
allantoinase | Allantoin + H2O -> allantoate + H+ | cytosol | 3.5.2.5 | ECOK1180_RS13875 | -
5-Nucleotidase (IMP) | H2O + IMP -> Inosine + phosphate | cytosol | 3.1.3.5, 3.1.3.99 | ECOK1180_RS13735 | -
ureidoglycolate dehydrogenase | NAD+ + (-)-Ureidoglycolate -> H+ + NADH + Oxalureate | cytosol | 1.1.1.154 | ECOK1180_RS13900 | -
(S)-urdglyc[c]:nad[c]P+ oxidoreductase | NADP+ + (-)-Ureidoglycolate <-> H+ + NADPH + Oxalureate | cytosol | 1.1.1.154 | ECOK1180_RS13900 | -

Genes: ECOK1180_RS13930, ECOK1180_RS13925, ECOK1180_RS24595, ECOK1180_RS03835, ECOK1180_RS06950, ECOK1180_RS13875, ECOK1180_RS21220, ECOK1180_RS13735, ECOK1180_RS04045, ECOK1180_RS08470, ECOK1180_RS13900, ECOK1180_RS03380, ECOK1180_RS12720, ECOK1180_RS21305, ECOK1180_RS21300, ECOK1180_RS21295